1-Acyl-sn-glycero-3-phosphoglycerol (N-C14:0) metabolism (SMP0701549)

Organism: Megasphaera elsdenii
Category: Metabolite Pathway / Metabolic
Propagated by homology from SMP0653495

Description:
The metabolism of 1-Acyl-sn-glycero-3-phosphoethanolamine compounds represents a tightly coordinated sequence of biosynthetic and degradative processes that connect lipid metabolism with central carbon pathways such as glycolysis. The pathway typically begins with the formation of glycerol 3-phosphate, generated through the NADPH-dependent reduction of dihydroxyacetone phosphate (DHAP) by glycerol-3-phosphate dehydrogenase, linking the lipid pathway to glycolytic intermediates. This glycerol 3-phosphate then serves as a foundational scaffold for phospholipid biosynthesis. In the first acylation step, glycerol-3-phosphate acyltransferase transfers an acyl group from a corresponding acyl-CoA (such as lauroyl-, myristoyl-, or palmitoyl-CoA) to the sn-1 position, producing a lysophosphatidic acid (LysoPA) species. A second acyl chain, typically unsaturated, is added at the sn-2 position by 1-acylglycerol-3-phosphate O-acyltransferase, forming a fully acylated phosphatidic acid (PA). This PA is then activated by CDP-diglyceride synthetase using cytidine triphosphate (CTP) to yield CDP-diacylglycerol (CDP-DG), a key intermediate in the biosynthesis of phospholipids. Through the action of phosphatidylserine synthase, L-serine is incorporated to form phosphatidylserine (PS), which is subsequently decarboxylated by phosphatidylserine decarboxylase to produce phosphatidylethanolamine (PE). This PE can then undergo N-acylation of its ethanolamine headgroup, catalyzed by phospholipase A1, which transfers an additional acyl group (often saturated) from an acyl-CoA to form 1-Acyl-sn-glycero-3-phosphoethanolamine (N-acyl-PE). At this point, the N-acyl-PE molecule may function as a membrane-associated signaling or structural lipid. However, it can also be routed back into central metabolism. Glycerophosphoryl diester phosphodiesterase hydrolyzes the compound to yield 1-acyl-sn-glycerol 3-phosphate, ethanolamine, and a proton. The liberated ethanolamine is further catabolized by ethanolamine ammonia-lyase, which converts it into acetaldehyde and ammonia. Acetaldehyde is then oxidized by acetaldehyde dehydrogenase in the presence of NAD⁺ and Coenzyme A to form acetyl-CoA, a core metabolic intermediate that feeds directly into the TCA cycle or glycolysis via the acetyl-CoA.